AGORA2 Escherichia coli P0304816 8: Transport, periplasmatic (part 4 of 5)
Organism: Escherichia coli P0304816 8
1147 reactions.

687. Glucuronate transport in via proton symport Isosorbide 5-Mononitrate 2-Beta-D-Glucuronide, periplasmatic
   H+ [periplasm] + Isosorbide 5-Mononitrate 2-Beta-D-Glucuronide [periplasm] => H+ [cytosol] + Isosorbide 5-Mononitrate 2-Beta-D-Glucuronide [cytosol]

688. beta-glucuronidase reaction product export Isosorbide 5-Mononitrate, periplasmatic
   Isosorbide 5-Mononitrate [cytosol] => Isosorbide 5-Mononitrate [periplasm]

689. Isosorbide 5-Mononitrate  diffusion extracellular to periplasm
   Isosorbide 5-Mononitrate [extracellular space] <=> Isosorbide 5-Mononitrate [periplasm]

690. Ketoprofen Glucuronide diffusion extracellular to periplasm
   Ketoprofen Glucuronide [extracellular space] <=> Ketoprofen Glucuronide [periplasm]

691. Glucuronate transport in via proton symport Ketoprofen Glucuronide, periplasmatic
   H+ [periplasm] + Ketoprofen Glucuronide [periplasm] => H+ [cytosol] + Ketoprofen Glucuronide [cytosol]

692. beta-glucuronidase reaction product export Ketoprofen (2-(3-Benzoylphenyl)Propionic Acid), periplasmatic
   Ketoprofen (2-(3-Benzoylphenyl)Propionic Acid) [cytosol] => Ketoprofen (2-(3-Benzoylphenyl)Propionic Acid) [periplasm]

693. Ketoprofen (2-(3-Benzoylphenyl)Propionic Acid) diffusion extracellular to periplasm
   Ketoprofen (2-(3-Benzoylphenyl)Propionic Acid) [extracellular space] <=> Ketoprofen (2-(3-Benzoylphenyl)Propionic Acid) [periplasm]

694. potassium diffusion extracellular to periplasm
   potassium [extracellular space] <=> potassium [periplasm]

695. potassium transport via uniport reversible (facilitated diffusion), periplasmatic
   potassium [periplasm] <=> potassium [cytosol]

696. potassium proton antiporter irreversible, periplasmatic
   H+ [periplasm] + potassium [cytosol] => H+ [cytosol] + potassium [periplasm]

697. Lactulose diffusion extracellular to periplasm
   Lactulose [extracellular space] <=> Lactulose [periplasm]

698. Lactulose transport via proton symport, periplasmatic
   H+ [periplasm] + Lactulose [periplasm] <=> H+ [cytosol] + Lactulose [cytosol]

699. D-lactate diffusion extracellular to periplasm
   D-lactate [extracellular space] <=> D-lactate [periplasm]

700. D-Lactate Transport via Proton Symport, periplasmatic
   H+ [periplasm] + D-lactate [periplasm] <=> H+ [cytosol] + D-lactate [cytosol]

701. L-lactate diffusion extracellular to periplasm
   L-lactate [extracellular space] <=> L-lactate [periplasm]

702. L-Lactate Reversible Transport via Proton Symport, periplasmatic
   H+ [periplasm] + L-lactate [periplasm] <=> H+ [cytosol] + L-lactate [cytosol]

703. Lactose diffusion extracellular to periplasm
   Lactose [extracellular space] <=> Lactose [periplasm]

704. lactose transport via ABC system (import), periplasmatic
   ATP [cytosol] + H2O [cytosol] + Lactose [periplasm] => ADP [cytosol] + H+ [cytosol] + Lactose [cytosol] + phosphate [cytosol]

705. Lactose transport via proton symport, periplasmatic
   H+ [periplasm] + Lactose [periplasm] <=> H+ [cytosol] + Lactose [cytosol]

706. L-cysteate(1-) diffusion extracellular to periplasm
   L-cysteate(1-) [extracellular space] <=> L-cysteate(1-) [periplasm]

707. L-cysteate transport via ABC system, periplasmatic
   L-cysteate(1-) [periplasm] + ATP [cytosol] + H2O [cytosol] => L-cysteate(1-) [cytosol] + ADP [cytosol] + H+ [cytosol] + phosphate [cytosol]

708. L-leucine diffusion extracellular to periplasm
   L-leucine [extracellular space] <=> L-leucine [periplasm]

709. L-leucine transport via ABC system, periplasmatic
   ATP [cytosol] + H2O [cytosol] + L-leucine [periplasm] => ADP [cytosol] + H+ [cytosol] + L-leucine [cytosol] + phosphate [cytosol]

710. L-leucine reversible transport via proton symport, periplasmatic
   H+ [periplasm] + L-leucine [periplasm] <=> H+ [cytosol] + L-leucine [cytosol]

711. Transport of L-Leucine via Sodium Symport, periplasmatic
   L-leucine [periplasm] + Sodium [periplasm] => L-leucine [cytosol] + Sodium [cytosol]

712. beta-glucuronidase reaction product export Losartan-E3174/ losartan-M6, periplasmatic
   Losartan-E3174/ losartan-M6 [cytosol] => Losartan-E3174/ losartan-M6 [periplasm]

713. Losartan-E3174/ losartan-M6 diffusion extracellular to periplasm
   Losartan-E3174/ losartan-M6 [extracellular space] <=> Losartan-E3174/ losartan-M6 [periplasm]

714. Losartan-N1-glucuronide diffusion extracellular to periplasm
   Losartan-N1-glucuronide [extracellular space] <=> Losartan-N1-glucuronide [periplasm]

715. Glucuronate transport in via proton symport Losartan-N1-glucuronide, periplasmatic
   H+ [periplasm] + Losartan-N1-glucuronide [periplasm] => H+ [cytosol] + Losartan-N1-glucuronide [cytosol]

716. Losartan-M4 (glucuronide derivative) diffusion extracellular to periplasm
   Losartan-M4 (glucuronide derivative) [extracellular space] <=> Losartan-M4 (glucuronide derivative) [periplasm]

717. Glucuronate transport in via proton symport Losartan-M4 (glucuronide derivative), periplasmatic
   H+ [periplasm] + Losartan-M4 (glucuronide derivative) [periplasm] => H+ [cytosol] + Losartan-M4 (glucuronide derivative) [cytosol]

718. Losartan-N2-glucuronide / Losartan-M7 diffusion extracellular to periplasm
   Losartan-N2-glucuronide / Losartan-M7 [extracellular space] <=> Losartan-N2-glucuronide / Losartan-M7 [periplasm]

719. Glucuronate transport in via proton symport Losartan-N2-glucuronide / Losartan-M7, periplasmatic
   H+ [periplasm] + Losartan-N2-glucuronide / Losartan-M7 [periplasm] => H+ [cytosol] + Losartan-N2-glucuronide / Losartan-M7 [cytosol]

720. beta-glucuronidase reaction product export Losartan, periplasmatic
   Losartan [cytosol] => Losartan [periplasm]

721. Losartan diffusion extracellular to periplasm
   Losartan [extracellular space] <=> Losartan [periplasm]

722. Maltohexaose diffusion extracellular to periplasm
   Maltohexaose [extracellular space] <=> Maltohexaose [periplasm]

723. maltohexaose transport via ABC system, periplasmatic
   ATP [cytosol] + H2O [cytosol] + Maltohexaose [periplasm] => ADP [cytosol] + H+ [cytosol] + Maltohexaose [cytosol] + phosphate [cytosol]

724. maltotriose diffusion extracellular to periplasm
   maltotriose [extracellular space] <=> maltotriose [periplasm]

725. Maltotriose transport via ABC system, periplasmatic, EC 3.6.3
   ATP [cytosol] + H2O [cytosol] + maltotriose [periplasm] => ADP [cytosol] + H+ [cytosol] + maltotriose [cytosol] + phosphate [cytosol]

726. Maltose diffusion extracellular to periplasm
   Maltose [extracellular space] <=> Maltose [periplasm]

727. maltose transport via ABC system, periplasmatic, EC 3.6.3.19
   ATP [cytosol] + H2O [cytosol] + Maltose [periplasm] => ADP [cytosol] + H+ [cytosol] + Maltose [cytosol] + phosphate [cytosol]

728. maltose transport via PEP:Pyr PTS, periplasmatic
   Maltose [periplasm] + Phosphoenolpyruvate [cytosol] => Maltose 6-phosphate [cytosol] + Pyruvate [cytosol]

729. (S)-malate(2-) diffusion extracellular to periplasm
   L-malate [extracellular space] <=> L-malate [periplasm]

730. Malate transport via proton symport (2 H), periplasmatic
   2 H+ [periplasm] + L-malate [periplasm] => 2 H+ [cytosol] + L-malate [cytosol]

731. D-Mannose 6-phosphate diffusion extracellular to periplasm
   D-Mannose 6-phosphate [extracellular space] <=> D-Mannose 6-phosphate [periplasm]

732. Mannose-6-phosphate transport via phosphate antiport, periplasmatic
   D-Mannose 6-phosphate [periplasm] + 2 phosphate [cytosol] => D-Mannose 6-phosphate [cytosol] + 2 phosphate [periplasm]

733. mannotriose (beta-1,4) diffusion extracellular to periplasm
   mannotriose (beta-1,4) [extracellular space] <=> mannotriose (beta-1,4) [periplasm]

734. mannotriose transport via ABC transporter, periplasmatic
   ATP [cytosol] + H2O [cytosol] + mannotriose (beta-1,4) [periplasm] => ADP [cytosol] + H+ [cytosol] + mannotriose (beta-1,4) [cytosol] + phosphate [cytosol]

735. D-Mannose diffusion extracellular to periplasm
   D-Mannose [extracellular space] <=> D-Mannose [periplasm]

736. mannose transport via ABC transporter, periplasmatic
   ATP [cytosol] + H2O [cytosol] + D-Mannose [periplasm] => ADP [cytosol] + H+ [cytosol] + D-Mannose [cytosol] + phosphate [cytosol]

737. D-mannose transport via PEP:Pyr PTS, periplasmatic
   D-Mannose [periplasm] + Phosphoenolpyruvate [cytosol] => D-Mannose 6-phosphate [cytosol] + Pyruvate [cytosol]

738. Midazolam-Glucuronide diffusion extracellular to periplasm
   Midazolam-Glucuronide [extracellular space] <=> Midazolam-Glucuronide [periplasm]

739. Glucuronate transport in via proton symport Midazolam-glucuronide, periplasmatic
   H+ [periplasm] + Midazolam-Glucuronide [periplasm] => H+ [cytosol] + Midazolam-Glucuronide [cytosol]

740. Midazolam Glucuronide diffusion extracellular to periplasm
   Midazolam Glucuronide [extracellular space] <=> Midazolam Glucuronide [periplasm]

741. Glucuronate transport in via proton symport Midazolam Glucuronide, periplasmatic
   H+ [periplasm] + Midazolam Glucuronide [periplasm] => H+ [cytosol] + Midazolam Glucuronide [cytosol]

742. beta-glucuronidase reaction product export Midazolam, periplasmatic
   Midazolam [cytosol] => Midazolam [periplasm]

743. Midazolam diffusion extracellular to periplasm
   Midazolam [extracellular space] <=> Midazolam [periplasm]

744. Melibiose diffusion extracellular to periplasm
   Melibiose [extracellular space] <=> Melibiose [periplasm]

745. Melibiose transport in via symport, reversible, periplasmatic
   H+ [periplasm] + Melibiose [periplasm] <=> H+ [cytosol] + Melibiose [cytosol]

746. methanol diffusion extracellular to periplasm
   methanol [extracellular space] <=> methanol [periplasm]

747. Methanol Diffusion, periplasmatic
   methanol [periplasm] <=> methanol [cytosol]

748. L-methionyl-L-alanine diffusion extracellular to periplasm
   L-methionyl-L-alanine [extracellular space] <=> L-methionyl-L-alanine [periplasm]

749. L-methionyl-L-alanine transport via ABC system, periplasmatic
   ATP [cytosol] + H2O [cytosol] + L-methionyl-L-alanine [periplasm] => ADP [cytosol] + H+ [cytosol] + L-methionyl-L-alanine [cytosol] + phosphate [cytosol]

750. L-methionine-R-sulfoxide diffusion extracellular to periplasm
   L-methionine-R-sulfoxide [extracellular space] <=> L-methionine-R-sulfoxide [periplasm]

751. L-methionine R-oxide transport via ABC system, periplasmatic
   ATP [cytosol] + H2O [cytosol] + L-methionine-R-sulfoxide [periplasm] => ADP [cytosol] + H+ [cytosol] + L-methionine-R-sulfoxide [cytosol] + phosphate [cytosol]

752. L-Methionine Sulfoxide diffusion extracellular to periplasm
   L-Methionine Sulfoxide [extracellular space] <=> L-Methionine Sulfoxide [periplasm]

753. L-methionine S-oxide transport via ABC system, periplasmatic
   ATP [cytosol] + H2O [cytosol] + L-Methionine Sulfoxide [periplasm] => ADP [cytosol] + H+ [cytosol] + L-Methionine Sulfoxide [cytosol] + phosphate [cytosol]

754. D-Methionine diffusion extracellular to periplasm
   D-Methionine [extracellular space] <=> D-Methionine [periplasm]

755. D-methionine transport via ABC system, periplasmatic
   ATP [cytosol] + H2O [cytosol] + D-Methionine [periplasm] => ADP [cytosol] + H+ [cytosol] + D-Methionine [cytosol] + phosphate [cytosol]

756. L-methionine diffusion extracellular to periplasm
   L-methionine [extracellular space] <=> L-methionine [periplasm]

757. magnesium diffusion extracellular to periplasm
   magnesium [extracellular space] <=> magnesium [periplasm]

758. magnesium transport via ABC system, periplasmatic
   ATP [cytosol] + H2O [cytosol] + magnesium [periplasm] => ADP [cytosol] + H+ [cytosol] + magnesium [cytosol] + phosphate [cytosol]

759. magnesium transport in/out via permease (no H+), periplasmatic
   magnesium [cytosol] <=> magnesium [periplasm]

760. Misonidazole Glucuronide diffusion extracellular to periplasm
   Misonidazole Glucuronide [extracellular space] <=> Misonidazole Glucuronide [periplasm]

761. Glucuronate transport in via proton symport Misonidazole Glucuronide, periplasmatic
   H+ [periplasm] + Misonidazole Glucuronide [periplasm] => H+ [cytosol] + Misonidazole Glucuronide [cytosol]

762. beta-glucuronidase reaction product export Misonidazole, periplasmatic
   Misonidazole [cytosol] => Misonidazole [periplasm]

763. Misonidazole diffusion extracellular to periplasm
   Misonidazole [extracellular space] <=> Misonidazole [periplasm]

764. Menaquinone Secretion/ Uptake (Menaquinone 8), periplasmatic
   Menaquinone 8 [cytosol] <=> Menaquinone 8 [periplasm]

765. Menaquinone 8 diffusion extracellular to periplasm
   Menaquinone 8 [extracellular space] <=> Menaquinone 8 [periplasm]

766. Mn2+ diffusion extracellular to periplasm
   Mn2+ [extracellular space] <=> Mn2+ [periplasm]

767. manganese transport in via proton symport, periplasmatic
   H+ [periplasm] + Mn2+ [periplasm] => H+ [cytosol] + Mn2+ [cytosol]

768. D-Mannitol diffusion extracellular to periplasm
   D-Mannitol [extracellular space] <=> D-Mannitol [periplasm]

769. mannitol transport via PEP:Pyr PTS, periplasmatic
   D-Mannitol [periplasm] + Phosphoenolpyruvate [cytosol] => D-Mannitol 1-phosphate [cytosol] + Pyruvate [cytosol]

770. 3-(n-Morpholino)Propanesulfonic Acid diffusion extracellular to periplasm
   3-(n-Morpholino)Propanesulfonic Acid [extracellular space] <=> 3-(n-Morpholino)Propanesulfonic Acid [periplasm]

771. MOPS transport via ABC system, periplasmatic
   ATP [cytosol] + H2O [cytosol] + 3-(n-Morpholino)Propanesulfonic Acid [periplasm] => ADP [cytosol] + H+ [cytosol] + 3-(n-Morpholino)Propanesulfonic Acid [cytosol] + phosphate [cytosol]

772. Menaquinone 7 secretion, periplasmatic
   Menaquinone 7 [cytosol] => Menaquinone 7 [periplasm]

773. Menaquinone 7 diffusion extracellular to periplasm
   Menaquinone 7 [extracellular space] <=> Menaquinone 7 [periplasm]

774. Morphine 3-Glucuronide diffusion extracellular to periplasm
   Morphine 3-Glucuronide [extracellular space] <=> Morphine 3-Glucuronide [periplasm]

775. Glucuronate transport in via proton symport Morphine 3-Glucuronide, periplasmatic
   H+ [periplasm] + Morphine 3-Glucuronide [periplasm] => H+ [cytosol] + Morphine 3-Glucuronide [cytosol]

776. Morphine 6-Glucuronide diffusion extracellular to periplasm
   Morphine 6-Glucuronide [extracellular space] <=> Morphine 6-Glucuronide [periplasm]

777. Glucuronate transport in via proton symport Morphine 6-Glucuronide, periplasmatic
   H+ [periplasm] + Morphine 6-Glucuronide [periplasm] => H+ [cytosol] + Morphine 6-Glucuronide [cytosol]

778. beta-glucuronidase reaction product export Morphine, periplasmatic
   Morphine [cytosol] => Morphine [periplasm]

779. Morphine diffusion extracellular to periplasm
   Morphine [extracellular space] <=> Morphine [periplasm]

780. methanesulfonate diffusion extracellular to periplasm
   methanesulfonate [extracellular space] <=> methanesulfonate [periplasm]

781. methanesulfonate transport via ABC system (periplasm), periplasmatic
   ATP [cytosol] + H2O [cytosol] + methanesulfonate [periplasm] => ADP [cytosol] + H+ [cytosol] + methanesulfonate [cytosol] + phosphate [cytosol]

782. Transport of Thf, Extracellular , periplasmatic
   5-Methyltetrahydrofolate [cytosol] => 5-Methyltetrahydrofolate [periplasm]

783. Metronidazole Beta-D-Glucuronide diffusion extracellular to periplasm
   Metronidazole Beta-D-Glucuronide [extracellular space] <=> Metronidazole Beta-D-Glucuronide [periplasm]

784. Glucuronate transport in via proton symport Metronidazole Beta-D-Glucuronide, periplasmatic
   H+ [periplasm] + Metronidazole Beta-D-Glucuronide [periplasm] => H+ [cytosol] + Metronidazole Beta-D-Glucuronide [cytosol]

785. beta-glucuronidase reaction product export Metronidazole, periplasmatic
   Metronidazole [cytosol] => Metronidazole [periplasm]

786. Metronidazole diffusion extracellular to periplasm
   Metronidazole [extracellular space] <=> Metronidazole [periplasm]

787. Sodium diffusion extracellular to periplasm
   Sodium [extracellular space] <=> Sodium [periplasm]

788. Nicotinic acid transport by proton symport reversible, periplasmatic
   H+ [cytosol] + Nicotinate [cytosol] <=> H+ [periplasm] + Nicotinate [periplasm]

789. Nicotinate diffusion extracellular to periplasm
   Nicotinate [extracellular space] <=> Nicotinate [periplasm]

790. Sodium Proton Antiporter (H:Na Is 1:1), periplasmatic
   H+ [periplasm] + Sodium [cytosol] <=> H+ [cytosol] + Sodium [periplasm]

791. Nicotinamide transport by proton symport reversible, periplasmatic
   H+ [cytosol] + Nicotinamide [cytosol] <=> H+ [periplasm] + Nicotinamide [periplasm]

792. Nicotinamide diffusion extracellular to periplasm
   Nicotinamide [extracellular space] <=> Nicotinamide [periplasm]

793. Nitrosochloramphenicol diffusion extracellular to periplasm
   Nitrosochloramphenicol [extracellular space] <=> Nitrosochloramphenicol [periplasm]

794. Transport of Ammonium ion, periplasmatic
   Ammonium [periplasm] <=> Ammonium [cytosol]

795. Ammonium diffusion extracellular to periplasm
   Ammonium [extracellular space] <=> Ammonium [periplasm]

796. NMN diffusion extracellular to periplasm
   NMN [extracellular space] <=> NMN [periplasm]

797. NMN permease, periplasmatic
   NMN [periplasm] => NMN [cytosol]

798. Nitrite diffusion extracellular to periplasm
   Nitrite [extracellular space] <=> Nitrite [periplasm]

799. nitrite transport in via proton symport, irreversible, periplasmatic
   H+ [periplasm] + Nitrite [periplasm] => H+ [cytosol] + Nitrite [cytosol]

800. nitrate transport in via nitrite antiport, periplasmatic
   Nitrite [cytosol] + Nitrate [periplasm] => Nitrite [periplasm] + Nitrate [cytosol]

801. Nitrate diffusion extracellular to periplasm
   Nitrate [extracellular space] <=> Nitrate [periplasm]

802. nitrate transport via ABC system, periplasmatic, EC 3.6.3.26
   ATP [cytosol] + H2O [cytosol] + Nitrate [periplasm] => ADP [cytosol] + H+ [cytosol] + Nitrate [cytosol] + phosphate [cytosol]

803. Nisoldipine (M5) Glucuronide diffusion extracellular to periplasm
   Nisoldipine (M5) Glucuronide [extracellular space] <=> Nisoldipine (M5) Glucuronide [periplasm]

804. Glucuronate transport in via proton symport Nisoldipine (M5) Glucuronide, periplasmatic
   H+ [periplasm] + Nisoldipine (M5) Glucuronide [periplasm] => H+ [cytosol] + Nisoldipine (M5) Glucuronide [cytosol]

805. beta-glucuronidase reaction product export Nisoldipine (M5), periplasmatic
   Nisoldipine (M5) [cytosol] => Nisoldipine (M5) [periplasm]

806. Nisoldipine (M5) diffusion extracellular to periplasm
   Nisoldipine (M5) [extracellular space] <=> Nisoldipine (M5) [periplasm]

807. Norverapamil Glucuronide diffusion extracellular to periplasm
   Norverapamil Glucuronide [extracellular space] <=> Norverapamil Glucuronide [periplasm]

808. Glucuronate transport in via proton symport Norverapamil Glucuronide, periplasmatic
   H+ [periplasm] + Norverapamil Glucuronide [periplasm] => H+ [cytosol] + Norverapamil Glucuronide [cytosol]

809. Norverapamil diffusion extracellular to periplasm
   Norverapamil [extracellular space] <=> Norverapamil [periplasm]

810. Nitrazepam, Benzalin, Neozepam diffusion extracellular to periplasm
   Nitrazepam, Benzalin, Neozepam [extracellular space] <=> Nitrazepam, Benzalin, Neozepam [periplasm]

811. N-Hydroxylated Phenacetin Glucuronide diffusion extracellular to periplasm
   N-Hydroxylated Phenacetin Glucuronide [extracellular space] <=> N-Hydroxylated Phenacetin Glucuronide [periplasm]

812. Glucuronate transport in via proton symport N-Hydroxylated Phenacetin Glucuronide, periplasmatic
   N-Hydroxylated Phenacetin Glucuronide [periplasm] + H+ [periplasm] => N-Hydroxylated Phenacetin Glucuronide [cytosol] + H+ [cytosol]

813. beta-glucuronidase reaction product export N-Hydroxylated Phenacetin, periplasmatic
   N-Hydroxylated Phenacetin [cytosol] => N-Hydroxylated Phenacetin [periplasm]

814. N-Hydroxylated Phenacetin diffusion extracellular to periplasm
   N-Hydroxylated Phenacetin [extracellular space] <=> N-Hydroxylated Phenacetin [periplasm]

815. O2 transport in via diffusion, periplasmatic
   O2 [periplasm] => O2 [cytosol]

816. O2 diffusion extracellular to periplasm
   O2 [extracellular space] <=> O2 [periplasm]

817. octadecanoate (n-C18:0) diffusion extracellular to periplasm
   octadecanoate (n-C18:0) [extracellular space] <=> octadecanoate (n-C18:0) [periplasm]

818. Octadecanoate transport via proton symport, periplasmatic
   H+ [periplasm] + octadecanoate (n-C18:0) [periplasm] => H+ [cytosol] + octadecanoate (n-C18:0) [cytosol]

819. O-Desmethylepigalantamine Glucuronide diffusion extracellular to periplasm
   O-Desmethylepigalantamine Glucuronide [extracellular space] <=> O-Desmethylepigalantamine Glucuronide [periplasm]

820. Glucuronate transport in via proton symport O-Desmethylepigalantamine Glucuronide, periplasmatic
   H+ [periplasm] + O-Desmethylepigalantamine Glucuronide [periplasm] => H+ [cytosol] + O-Desmethylepigalantamine Glucuronide [cytosol]

821. beta-glucuronidase reaction product export O-Desmethylepigalantamine, periplasmatic
   O-Desmethylepigalantamine [cytosol] => O-Desmethylepigalantamine [periplasm]

822. O-Desmethylepigalantamine diffusion extracellular to periplasm
   O-Desmethylepigalantamine [extracellular space] <=> O-Desmethylepigalantamine [periplasm]

823. O-Desmethylgalantamine Glucuronide diffusion extracellular to periplasm
   O-Desmethylgalantamine Glucuronide [extracellular space] <=> O-Desmethylgalantamine Glucuronide [periplasm]

824. Glucuronate transport in via proton symport O-Desmethylgalantamine Glucuronide, periplasmatic
   H+ [periplasm] + O-Desmethylgalantamine Glucuronide [periplasm] => H+ [cytosol] + O-Desmethylgalantamine Glucuronide [cytosol]

825. beta-glucuronidase reaction product export O-Desmethylgalantamine, periplasmatic
   O-Desmethylgalantamine [cytosol] => O-Desmethylgalantamine [periplasm]

826. O-Desmethylgalantamine diffusion extracellular to periplasm
   O-Desmethylgalantamine [extracellular space] <=> O-Desmethylgalantamine [periplasm]

827. Etravarine Monohydroxylated Glucuronide (M7) diffusion extracellular to periplasm
   Etravarine Monohydroxylated Glucuronide (M7) [extracellular space] <=> Etravarine Monohydroxylated Glucuronide (M7) [periplasm]

828. Glucuronate transport in via proton symport Etravarine Monohydroxylated Glucuronide (M7), periplasmatic
   H+ [periplasm] + Etravarine Monohydroxylated Glucuronide (M7) [periplasm] => H+ [cytosol] + Etravarine Monohydroxylated Glucuronide (M7) [cytosol]

829. beta-glucuronidase reaction product export Etravarine Monohydroxylated (M1  M2  M3), periplasmatic
   Etravarine Monohydroxylated (M1, M2, M3) [cytosol] => Etravarine Monohydroxylated (M1, M2, M3) [periplasm]

830. Etravarine Monohydroxylated (M1, M2, M3) diffusion extracellular to periplasm
   Etravarine Monohydroxylated (M1, M2, M3) [extracellular space] <=> Etravarine Monohydroxylated (M1, M2, M3) [periplasm]

831. Phenobarbital O-Glucuronide diffusion extracellular to periplasm
   Phenobarbital O-Glucuronide [extracellular space] <=> Phenobarbital O-Glucuronide [periplasm]

832. Glucuronate transport in via proton symport Phenobarbital O-Glucuronide, periplasmatic
   H+ [periplasm] + Phenobarbital O-Glucuronide [periplasm] => H+ [cytosol] + Phenobarbital O-Glucuronide [cytosol]

833. beta-glucuronidase reaction product export P-Hydroxyphenobarbital, periplasmatic
   P-Hydroxyphenobarbital [cytosol] => P-Hydroxyphenobarbital [periplasm]

834. P-Hydroxyphenobarbital diffusion extracellular to periplasm
   P-Hydroxyphenobarbital [extracellular space] <=> P-Hydroxyphenobarbital [periplasm]

835. phenylacetate diffusion extracellular to periplasm
   phenylacetate [extracellular space] <=> phenylacetate [periplasm]

836. phenylacetate transport in via proton symporter, periplasmatic
   H+ [periplasm] + phenylacetate [periplasm] <=> H+ [cytosol] + phenylacetate [cytosol]

837. Lead diffusion extracellular to periplasm
   Lead [extracellular space] <=> Lead [periplasm]

838. Lead (Pb+2) ABC transporter, periplasmatic
   ATP [cytosol] + H2O [cytosol] + Lead [cytosol] => ADP [cytosol] + H+ [cytosol] + Lead [periplasm] + phosphate [cytosol]

839. p-Cresol diffusion extracellular to periplasm
   p-Cresol [extracellular space] <=> p-Cresol [periplasm]

840. p-cresol transport via proton symport, periplasmatic
   H+ [periplasm] + p-Cresol [periplasm] <=> H+ [cytosol] + p-Cresol [cytosol]

841. Protoheme diffusion extracellular to periplasm
   Protoheme [extracellular space] <=> Protoheme [periplasm]

842. Heme transport via ABC system, periplasmatic
   ATP [cytosol] + H2O [cytosol] + Protoheme [periplasm] => ADP [cytosol] + H+ [cytosol] + Protoheme [cytosol] + phosphate [cytosol]

843. L-phenylalanine diffusion extracellular to periplasm
   L-phenylalanine [extracellular space] <=> L-phenylalanine [periplasm]

844. L-phenylalanine transport via proton symport, periplasmatic
   H+ [periplasm] + L-phenylalanine [periplasm] => H+ [cytosol] + L-phenylalanine [cytosol]

845. Transport of L-Phenylalanine  via Diffusion, periplasmatic
   L-phenylalanine [periplasm] <=> L-phenylalanine [cytosol]

846. 3-(3-Hydroxyphenyl)Propionate Glucuronide diffusion extracellular to periplasm
   3-(3-Hydroxyphenyl)Propionate Glucuronide [extracellular space] <=> 3-(3-Hydroxyphenyl)Propionate Glucuronide [periplasm]

847. Glucuronate transport in via proton symport 3-(3-Hydroxyphenyl)Propionate Glucuronide, periplasmatic
   H+ [periplasm] + 3-(3-Hydroxyphenyl)Propionate Glucuronide [periplasm] => H+ [cytosol] + 3-(3-Hydroxyphenyl)Propionate Glucuronide [cytosol]

848. beta-glucuronidase reaction product export 3-(3-hydroxyphenyl)propionate, periplasmatic
   p-hydroxyphenylpropionic acid [cytosol] => p-hydroxyphenylpropionic acid [periplasm]

849. p-hydroxyphenylpropionic acid diffusion extracellular to periplasm
   p-hydroxyphenylpropionic acid [extracellular space] <=> p-hydroxyphenylpropionic acid [periplasm]

850. Phenacetin Glucuronide diffusion extracellular to periplasm
   Phenacetin Glucuronide [extracellular space] <=> Phenacetin Glucuronide [periplasm]

851. Glucuronate transport in via proton symport Phenacetin Glucuronide, periplasmatic
   H+ [periplasm] + Phenacetin Glucuronide [periplasm] => H+ [cytosol] + Phenacetin Glucuronide [cytosol]

852. Pimelate diffusion extracellular to periplasm
   Pimelate [extracellular space] <=> Pimelate [periplasm]

853. pimelate transport via diffusion, reversible, periplasmatic
   Pimelate [periplasm] <=> Pimelate [cytosol]

854. phosphate transport via ABC system, periplasmatic
   ATP [cytosol] + H2O [cytosol] + phosphate [periplasm] => ADP [cytosol] + H+ [cytosol] + 2 phosphate [cytosol]

855. PIt6b irreversible, periplasmatic
   H+ [periplasm] + phosphate [periplasm] => H+ [cytosol] + phosphate [cytosol]

856. PIt7ir, periplasmatic
   3 Sodium [periplasm] + phosphate [periplasm] => 3 Sodium [cytosol] + phosphate [cytosol]

857. hydrogenphosphate diffusion extracellular to periplasm
   phosphate [extracellular space] <=> phosphate [periplasm]

858. (R)-Pantothenate diffusion extracellular to periplasm
   (R)-Pantothenate [extracellular space] <=> (R)-Pantothenate [periplasm]

859. Pantothenate sodium symporter, periplasmatic
   Sodium [periplasm] + (R)-Pantothenate [periplasm] => Sodium [cytosol] + (R)-Pantothenate [cytosol]

860. Propionate transport via proton symport reversible, periplasmatic
   H+ [cytosol] + Propionate [cytosol] <=> H+ [periplasm] + Propionate [periplasm]

861. propionate diffusion extracellular to periplasm
   Propionate [extracellular space] <=> Propionate [periplasm]

862. Diphosphate export via proton symport, periplasmatic
   H+ [cytosol] + Diphosphate [cytosol] => H+ [periplasm] + Diphosphate [periplasm]

863. Diphosphate diffusion extracellular to periplasm
   Diphosphate [extracellular space] <=> Diphosphate [periplasm]

864. Phenylpropanoate diffusion extracellular to periplasm
   Phenylpropanoate [extracellular space] <=> Phenylpropanoate [periplasm]

865. 3-phenylpropionate transport via proton symport, reversible, periplasmatic
   H+ [periplasm] + Phenylpropanoate [periplasm] <=> H+ [cytosol] + Phenylpropanoate [cytosol]

866. Probenecid Acyl Beta-D-Glucuronide diffusion extracellular to periplasm
   Probenecid Acyl Beta-D-Glucuronide [extracellular space] <=> Probenecid Acyl Beta-D-Glucuronide [periplasm]

867. Glucuronate transport in via proton symport Probenecid Acyl Beta-D-Glucuronide, periplasmatic
   H+ [periplasm] + Probenecid Acyl Beta-D-Glucuronide [periplasm] => H+ [cytosol] + Probenecid Acyl Beta-D-Glucuronide [cytosol]

868. beta-glucuronidase reaction product export Probenecid, periplasmatic
   Probenecid [cytosol] => Probenecid [periplasm]

869. Probenecid diffusion extracellular to periplasm
   Probenecid [extracellular space] <=> Probenecid [periplasm]

870. Prontosil Glucuronide diffusion extracellular to periplasm
   Prontosil Glucuronide [extracellular space] <=> Prontosil Glucuronide [periplasm]

871. Glucuronate transport in via proton symport Prontosil Glucuronide, periplasmatic
   H+ [periplasm] + Prontosil Glucuronide [periplasm] => H+ [cytosol] + Prontosil Glucuronide [cytosol]

872. beta-glucuronidase reaction product export Prontosil, periplasmatic
   Prontosil [cytosol] => Prontosil [periplasm]

873. Prontosil diffusion extracellular to periplasm
   Prontosil [extracellular space] <=> Prontosil [periplasm]

874. Propranolol Glucuronide diffusion extracellular to periplasm
   Propranolol Glucuronide [extracellular space] <=> Propranolol Glucuronide [periplasm]

875. Glucuronate transport in via proton symport Propranolol Glucuronide, periplasmatic
   H+ [periplasm] + Propranolol Glucuronide [periplasm] => H+ [cytosol] + Propranolol Glucuronide [cytosol]

876. beta-glucuronidase reaction product export Propranolol, periplasmatic
   Propranolol [cytosol] => Propranolol [periplasm]

877. Propranolol diffusion extracellular to periplasm
   Propranolol [extracellular space] <=> Propranolol [periplasm]

878. L-proline diffusion extracellular to periplasm
   L-proline [extracellular space] <=> L-proline [periplasm]

879. Transport of Proline via Pat4, periplasmatic
   L-proline [periplasm] <=> L-proline [cytosol]

880. L-proline transport via ABC system, periplasmatic
   ATP [cytosol] + H2O [cytosol] + L-proline [periplasm] => ADP [cytosol] + H+ [cytosol] + phosphate [cytosol] + L-proline [cytosol]

881. L proline transport in via proton symport, periplasmatic
   H+ [periplasm] + L-proline [periplasm] => H+ [cytosol] + L-proline [cytosol]

882. Na+/Proline-L Symporter, periplasmatic
   Sodium [periplasm] + L-proline [periplasm] => Sodium [cytosol] + L-proline [cytosol]

883. Paroxetine Mii Glucuronide diffusion extracellular to periplasm
   Paroxetine Mii Glucuronide [extracellular space] <=> Paroxetine Mii Glucuronide [periplasm]

884. Glucuronate transport in via proton symport Paroxetine Mii Glucuronide, periplasmatic
   H+ [periplasm] + Paroxetine Mii Glucuronide [periplasm] => H+ [cytosol] + Paroxetine Mii Glucuronide [cytosol]

885. beta-glucuronidase reaction product export Paroxetine Mii, periplasmatic
   Paroxetine Mii [cytosol] => Paroxetine Mii [periplasm]

886. Paroxetine Mii diffusion extracellular to periplasm
   Paroxetine Mii [extracellular space] <=> Paroxetine Mii [periplasm]

887. Paroxetine Mi Glucuronide diffusion extracellular to periplasm
   Paroxetine Mi Glucuronide [extracellular space] <=> Paroxetine Mi Glucuronide [periplasm]

888. Glucuronate transport in via proton symport Paroxetine Mi Glucuronide, periplasmatic
   H+ [periplasm] + Paroxetine Mi Glucuronide [periplasm] => H+ [cytosol] + Paroxetine Mi Glucuronide [cytosol]

889. beta-glucuronidase reaction product export Paroxetine Mi, periplasmatic
   Paroxetine Mi [cytosol] => Paroxetine Mi [periplasm]

890. Paroxetine Mi diffusion extracellular to periplasm
   Paroxetine Mi [extracellular space] <=> Paroxetine Mi [periplasm]

891. pitavastatin-glucuronide diffusion extracellular to periplasm
   pitavastatin-glucuronide [extracellular space] <=> pitavastatin-glucuronide [periplasm]

892. Glucuronate transport in via proton symport pitavastatin-glucuronide, periplasmatic
   H+ [periplasm] + pitavastatin-glucuronide [periplasm] => H+ [cytosol] + pitavastatin-glucuronide [cytosol]

893. beta-glucuronidase reaction product export pitavastatin, periplasmatic
   pitavastatin [cytosol] => pitavastatin [periplasm]

894. pitavastatin diffusion extracellular to periplasm
   pitavastatin [extracellular space] <=> pitavastatin [periplasm]

895. pravastatin glucuronide diffusion extracellular to periplasm
   pravastatin glucuronide [extracellular space] <=> pravastatin glucuronide [periplasm]

896. Glucuronate transport in via proton symport pravastatin glucuronide, periplasmatic
   H+ [periplasm] + pravastatin glucuronide [periplasm] => H+ [cytosol] + pravastatin glucuronide [cytosol]

897. beta-glucuronidase reaction product export pravastatin, periplasmatic
   pravastatin [cytosol] => pravastatin [periplasm]

898. pravastatin diffusion extracellular to periplasm
   pravastatin [extracellular space] <=> pravastatin [periplasm]

899. Pyridoxamine diffusion extracellular to periplasm
   Pyridoxamine [extracellular space] <=> Pyridoxamine [periplasm]

900. Pyridoxamine transport via ECF transporter, periplasmatic
   ATP [cytosol] + H2O [cytosol] + Pyridoxamine [periplasm] => ADP [cytosol] + H+ [cytosol] + phosphate [cytosol] + Pyridoxamine [cytosol]

901. Pyridoxine diffusion extracellular to periplasm
   Pyridoxine [extracellular space] <=> Pyridoxine [periplasm]

902. Pyridoxine transport via ECF transporter, periplasmatic
   ATP [cytosol] + H2O [cytosol] + Pyridoxine [periplasm] => ADP [cytosol] + H+ [cytosol] + phosphate [cytosol] + Pyridoxine [cytosol]

903. Pyridoxal diffusion extracellular to periplasm
   Pyridoxal [extracellular space] <=> Pyridoxal [periplasm]

904. Pyridoxal transport via ECF transporter, periplasmatic
   ATP [cytosol] + H2O [cytosol] + Pyridoxal [periplasm] => ADP [cytosol] + H+ [cytosol] + phosphate [cytosol] + Pyridoxal [cytosol]

905. Lactam N-Glucuronide Of R406 diffusion extracellular to periplasm
   Lactam N-Glucuronide Of R406 [extracellular space] <=> Lactam N-Glucuronide Of R406 [periplasm]

906. Glucuronate transport in via proton symport Lactam N-Glucuronide Of R406, periplasmatic
   H+ [periplasm] + Lactam N-Glucuronide Of R406 [periplasm] => H+ [cytosol] + Lactam N-Glucuronide Of R406 [cytosol]

907. beta-glucuronidase reaction product export R406, periplasmatic
   R406 [cytosol] => R406 [periplasm]

908. R406 diffusion extracellular to periplasm
   R406 [extracellular space] <=> R406 [periplasm]

909. Glucuronide R529 diffusion extracellular to periplasm
   Glucuronide R529 [extracellular space] <=> Glucuronide R529 [periplasm]

910. Glucuronate transport in via proton symport Glucuronide R529, periplasmatic
   H+ [periplasm] + Glucuronide R529 [periplasm] => H+ [cytosol] + Glucuronide R529 [cytosol]

911. beta-glucuronidase reaction product export R529, periplasmatic
   R529 [cytosol] => R529 [periplasm]

912. R529 diffusion extracellular to periplasm
   R529 [extracellular space] <=> R529 [periplasm]

913. R788 (Fostamatinib) diffusion extracellular to periplasm
   R788 (Fostamatinib) [extracellular space] <=> R788 (Fostamatinib) [periplasm]

914. regorafenib-N-?î?Ö-glucuronide diffusion extracellular to periplasm
   regorafenib-N-ß-glucuronide [extracellular space] <=> regorafenib-N-ß-glucuronide [periplasm]

915. Glucuronate transport in via proton symport regorafenib-glucuronide, periplasmatic
   H+ [periplasm] + regorafenib-N-ß-glucuronide [periplasm] => H+ [cytosol] + regorafenib-N-ß-glucuronide [cytosol]

916. beta-glucuronidase reaction product export regorafenib, periplasmatic
   Regorafenib [cytosol] => Regorafenib [periplasm]

917. Regorafenib diffusion extracellular to periplasm
   Regorafenib [extracellular space] <=> Regorafenib [periplasm]

918. Repaglinide Acyl-Beta-D-Glucuronide diffusion extracellular to periplasm
   Repaglinide Acyl-Beta-D-Glucuronide [extracellular space] <=> Repaglinide Acyl-Beta-D-Glucuronide [periplasm]

919. Glucuronate transport in via proton symport Repaglinide Acyl-Beta-D-Glucuronide, periplasmatic
   H+ [periplasm] + Repaglinide Acyl-Beta-D-Glucuronide [periplasm] => H+ [cytosol] + Repaglinide Acyl-Beta-D-Glucuronide [cytosol]

920. beta-glucuronidase reaction product export Repaglinide, periplasmatic
   Repaglinide [cytosol] => Repaglinide [periplasm]

921. Repaglinide diffusion extracellular to periplasm
   Repaglinide [extracellular space] <=> Repaglinide [periplasm]

922. Riboflavin diffusion extracellular to periplasm
   Riboflavin [extracellular space] <=> Riboflavin [periplasm]

923. riboflavin transport in via proton symport reversible, periplasmatic
   H+ [periplasm] + Riboflavin [periplasm] <=> H+ [cytosol] + Riboflavin [cytosol]

924. D-ribose diffusion extracellular to periplasm
   D-ribose [extracellular space] <=> D-ribose [periplasm]

925. D-ribose transport via ABC system, periplasmatic, EC 3.6.3.17
   ATP [cytosol] + H2O [cytosol] + D-ribose [periplasm] => ADP [cytosol] + H+ [cytosol] + phosphate [cytosol] + D-ribose [cytosol]

926. D-ribose transport out via ABC system, periplasmatic
   ATP [cytosol] + H2O [cytosol] + D-ribose [cytosol] => ADP [cytosol] + H+ [cytosol] + phosphate [cytosol] + D-ribose [periplasm]

927. L-Rhamnose diffusion extracellular to periplasm
   L-Rhamnose [extracellular space] <=> L-Rhamnose [periplasm]

928. L-rhamnose transport via proton symport, periplasmatic
   H+ [periplasm] + L-Rhamnose [periplasm] <=> H+ [cytosol] + L-Rhamnose [cytosol]